One subsystem of SRR9205701.asm1 (Gibbons-Lab/2021_microbiome_course_data), a genome-scale metabolic model of an organism or community that the file does not name: 3 reactions and 2 genes.
The model file names no subsystems; reactions are grouped by the subsystem or pathway that their identifiers have in BiGG, VMH, KEGG or MetaCyc, so a group may be only a fragment of its pathway.

reaction | equation | compartment | EC | gene rule | PMID
Acetate CoA ligase AMP-forming | Acetate + ATP -> Acetyl adenylate + Diphosphate | cytosol | - | k141_21_173 | -
Acetyl adenylate CoA ligase AMP-forming | Acetyl adenylate + CoA <-> Acetyl-CoA + AMP | cytosol | - | k141_21_173 | -
Aldose 1-epimerase | Alpha D-glucose <-> D-Glucose | cytosol | 5.1.3.3 | k141_34_22 | -

Genes: k141_21_173, k141_34_22

Subsystem: Carbohydrate Metabolism